Vancomycin resistance - Sphingomonas sp. CL5.1
KEGG pathway spcl01502
Organism: Sphingomonas sp. CL5.1 (Prokaryotes > Bacteria > Alphaproteobacteria > Sphingomonas)
Genes are placed on KEGG's reference pathway by orthology. The organism may not use every step.
Class: Human Diseases > Drug resistance: antimicrobial

Vancomycin (VCM) is a glycopeptide antibiotic agent that inhibits the synthesis of peptidolgycan in the production of bacterial cell walls. It is active in most Gram-positive bacteria and acts by binding to the D-Ala-D-Ala C-terminus of pentapeptide, thus blocking the addition of subunits to the peptidoglycan backbone. The resistance to VCM was first described among enterococci in the late 1980s in Europe. Subsequently, vancomycin-resistant enteococci (VRE) have been observed in many countries. The genes encoding resistance are carried on plasmids that can tranfer themselves from cell to cell and on tranponsons that can jump from plamids to the chromosome. Up to now, at least six resistance operon types are characterized, namely VanA, VanB, VanC, VanD, VanE and VanG. The VanA and VanB operons are detected on plasmids or in the chromosome, whereas the rest are found in the chromosome. In addition, Streptomyces, which is non-pathogenic, non-glycopeptide-producing actinomycete, also shows high-level resistance to VCM. In Streptomyces, novel genes (vanK and vanJ) are characterized with no counterparts found in the resistance clusters of pathogenic bacteria. The expression of vancomycin resistance pathway is induced by the VanS-VanR two component system, and D-Ala-D-Lac or D-Ala-D-Ser dipsipeptides are formed in place of D-Ala-D-Ala dipeptide. Thus, VCM cannot bind to pentadepsipeptide[D-Lac] or pentadepsipeptide[D-Ser]. The D-Ala-D-Lac variation shows high levels of resistance to VCM, especially in VanA type, wheras the D-Ala-D-Ser variation shows low levels of resistance. The modified pepidoglycan can interact with cross-linking enzymes (PBPs), thus cell wall is successfully formed.

Genes
F9288_21010: D-alanine--D-alanine ligase [K01921; EC 6.3.2.4]
alr (F9288_04630): (Genbank) alanine racemase [K01775; EC 5.1.1.1]
alr (F9288_04940): (Genbank) alanine racemase [K01775; EC 5.1.1.1]
F9288_21045: UDP-N-acetylmuramoyl-tripeptide--D-alanyl-D-alanine ligase [K01929; EC 6.3.2.10]
F9288_21040: phospho-N-acetylmuramoyl-pentapeptide-transferase [K01000; EC 2.7.8.13]
murG (F9288_21025): (Genbank) undecaprenyldiphospho-muramoylpentapeptide beta-N-acetylglucosaminyltransferase [K02563; EC 2.4.1.227]
F9288_02555: M15 family metallopeptidase [K07260; EC 3.4.17.14]
